Alternate Carbon Metabolism in an organism or community that the file does not name
Subsystem of fuc101 (y1zh2/the-GEM-of-Kosakonia), a genome-scale metabolic model of an organism or community that the file does not name. It holds 192 reactions and 168 genes.
The model file names no subsystems; reactions are grouped by the subsystem or pathway that their identifiers have in BiGG, VMH, KEGG or MetaCyc, so a group may be only a fragment of its pathway.

1. 1,3-propanediol dehydrogenase (13PPDH2)
   3-Hydroxypropanal + H+ + NADPH <-> 1,3-Propanediol + NADP+  (cytosol)
   Genes: orf00616

2. 2-dehydro-D-gluconate reductase (NADH) (2DGLCNRx)
   2-Dehydro-D-gluconate + H+ + NADH -> D-Gluconate + NAD+  (cytosol)
   Genes: orf00160

3. 5-keto-D-gluconate 5-reductase (5DKGR)
   D-Gluconate + NAD+ -> 5-Dehydro-D-gluconate + H+ + NADH  (cytosol)
   Genes: orf00774

4. 5-dehydro-D-gluconate reductase (5DGLCNR), EC 1.1.1.69
   5-Dehydro-D-gluconate + H+ + NADPH -> D-Gluconate + NADP+  (cytosol)
   Genes: orf01173

5. Gluconokinase (GNK), EC 2.7.1.12
   ATP + D-Gluconate -> 6-Phospho-D-gluconate + ADP + H+  (cytosol)
   Genes: orf00292 or orf02312

6. Phosphogluconate phosphatase (GNP)
   6-Phospho-D-gluconate + H2O -> D-Gluconate + Phosphate  (cytosol)
   Genes: orf00912 or orf04325

7. L-idonate 5-dehydrogenase (IDOND), EC 1.1.1.264, 1.1.1.366
   5-Dehydro-D-gluconate + H+ + NADH <-> L-Idonate + NAD+  (cytosol)

8. 2-dehydro-D-gluconate reductase (NADPH) (2DGLCNRy), EC 1.1.1.215
   2-Dehydro-D-gluconate + H+ + NADPH -> D-Gluconate + NADP+  (cytosol)
   Genes: orf00160

9. 3-hydroxycinnamate hydroxylase (3HCINNMH), EC 1.14.13.127
   3-hydroxycinnamic acid + H+ + NADH + O2 -> 2,3-dihydroxicinnamic acid + H2O + NAD+  (cytosol)

10. 2,3-dihydroxycinnamate 1,2-dioxygenase (DHCINDO), EC 1.13.11.16
   2,3-dihydroxicinnamic acid + O2 -> H+ + 2-hydroxy-6-ketononatrienedioate  (cytosol)

11. 2-hydroxy-6-ketononotrienedioate hydrolase (HKNTDH), EC 3.7.1.14
   H2O + 2-hydroxy-6-ketononatrienedioate -> Fumarate + H+ + 2-Oxopent-4-enoate  (cytosol)

12. 2-oxopent-4-enoate hydratase (OP4ENH), EC 4.2.1.80
   H2O + 2-Oxopent-4-enoate -> 4-Hydroxy-2-oxopentanoate  (cytosol)

13. 4-hydroxy-2-oxopentanoate aldolase (HOPNTAL), EC 4.1.2.n4, 4.1.3.39
   4-Hydroxy-2-oxopentanoate -> Acetaldehyde + Pyruvate  (cytosol)

14. Aldehyde dehydrogenase (acetaldehyde, NAD) (ALDD2x), EC 1.2.1.3, 1.2.1.5
   Acetaldehyde + H2O + NAD+ -> Acetate + 2 H+ + NADH  (cytosol)
   Genes: orf01953

15. Aldehyde dehydrogenase (acetaldehyde, NADP) (ALDD2y), EC 1.2.1.-, 1.2.1.4, 1.2.1.5
   Acetaldehyde + H2O + NADP+ -> Acetate + 2 H+ + NADPH  (cytosol)
   Genes: orf00616 or orf00622 or orf01953 or orf03208 or orf03797

16. 2-dehydro-3-deoxy-6-phosphogalactonate aldolase (DDPGALA), EC 4.1.2.21, 4.1.2.55
   2-Dehydro-3-deoxy-D-galactonate 6-phosphate <-> Glyceraldehyde 3-phosphate + Pyruvate  (cytosol)
   Genes: orf00013

17. Glyceraldehyde-3-phosphate phosphatase (GAPP)
   Glyceraldehyde 3-phosphate + H2O -> D-Glyceraldehyde + Phosphate  (cytosol)
   Genes: orf02509

18. Alcohol dehydrogenase (glycerol) (ALCD19), EC 1.1.1.21, 1.1.1.72
   D-Glyceraldehyde + H+ + NADH -> Glycerol + NAD+  (cytosol)
   Genes: orf01953 or orf02056 or orf02179 or orf02293 or orf04228

19. Glycerol dehydrogenase (GLYCDx), EC 1.1.1.6
   Glycerol + NAD+ -> Dihydroxyacetone + H+ + NADH  (cytosol)
   Genes: orf03149

20. Dihydroxyacetone phosphotransferase (DHAPT), EC 2.7.1.121
   Dihydroxyacetone + Phosphoenolpyruvate -> Dihydroxyacetone phosphate + Pyruvate  (cytosol)
   Genes: orf00796 or (orf01220 and orf01221) or (orf00465 and orf01220 and orf01221)

21. Alkaline phosphatase (ALKP), EC 3.1.3.1, 3.1.3.2
   Dihydroxyacetone phosphate + H2O -> Dihydroxyacetone + Phosphate  (cytosol)
   Genes: orf00912 or orf01499

22. Glycerol-3-phosphate dehydrogenase (NADP) (G3PD2), EC 1.1.1.94
   Glycerol 3-phosphate + NADP+ <-> Dihydroxyacetone phosphate + H+ + NADPH  (cytosol)
   Genes: orf00122

23. Rhamnulose-1-phosphate aldolase (RMPA), EC 4.1.2.19
   L-Rhamnulose 1-phosphate <-> Dihydroxyacetone phosphate + L-Lactaldehyde  (cytosol)
   Genes: orf04223

24. Tagatose-bisphosphate aldolase (TGBPA), EC 4.1.2.40
   D-Tagatose 1,6-biphosphate <-> Dihydroxyacetone phosphate + Glyceraldehyde 3-phosphate  (cytosol)
   Genes: orf03957 or (orf00529 and orf00530)

25. Lactaldehyde dehydrogenase (LCADi), EC 1.2.1.22
   H2O + L-Lactaldehyde + NAD+ -> 2 H+ + L-Lactate + NADH  (cytosol)
   Genes: orf01953 or orf02174

26. Lacaldehyde reductase (S-propane-1,2-diol forming) (LCARSyi)
   H+ + L-Lactaldehyde + NADPH -> (S)-Propane-1,2-diol + NADP+  (cytosol)
   Genes: orf02909

27. Methylisocitrate lyase (MCITL2), EC 4.1.3.30
   Methylisocitrate <-> Pyruvate + Succinate  (cytosol)
   Genes: orf00883

28. Glycerol kinase (GLYK), EC 2.7.1.30
   ATP + Glycerol -> ADP + Glycerol 3-phosphate + H+  (cytosol)
   Genes: orf04198

29. Glycerol-3-phosphatase (G3PT), EC 3.1.3.2, 3.1.3.21
   Glycerol 3-phosphate + H2O -> Glycerol + Phosphate  (cytosol)
   Genes: orf02936 or orf03071

30. 3-(3-hydroxy-phenyl)propionate hydroxylase (3HPPPNH), EC 1.14.13.127
   3-(3-hydroxy-phenyl)propionate + H+ + NADH + O2 -> 3-(2,3-Dihydroxyphenyl)propanoate + H2O + NAD+  (cytosol)

31. 2,3-dihydroxypheylpropionate 1,2-dioxygenase (HPPPNDO), EC 1.13.11.16
   3-(2,3-Dihydroxyphenyl)propanoate + O2 -> H+ + 2-Hydroxy-6-oxonona-2,4-diene-1,9-dioate  (cytosol)

32. 2-hydroxy-6-ketonona-2,4-dienedioic acid hydrolase (HKNDDH), EC 3.7.1.14
   H2O + 2-Hydroxy-6-oxonona-2,4-diene-1,9-dioate -> H+ + 2-Oxopent-4-enoate + Succinate  (cytosol)

33. Alpha-amylase (AAMYL)
   1,4-alpha-D-glucan -> Maltohexaose  (cytosol)

34. Amylomaltase (maltohexaose) (AMALT4), EC 2.4.1.25
   Maltose + Maltohexaose -> D-Glucose + Maltoheptaose  (cytosol)
   Genes: orf00300

35. Xylose isomerase (XYLI2), EC 5.3.1.5
   D-Glucose <-> D-Fructose  (cytosol)
   Genes: orf00144

36. Hexokinase (D-fructose:ATP) (HEX7), EC 2.7.1.1, 2.7.1.4
   ATP + D-Fructose -> ADP + D-Fructose 6-phosphate + H+  (cytosol)
   Genes: orf00945 or orf03357 or orf03958

37. D-fructose 6-phosphate phosphatase (F6PP)
   D-Fructose 6-phosphate + H2O -> D-Fructose + Phosphate  (cytosol)
   Genes: orf00010 or orf00912 or orf01389 or orf02936 or orf04112

38. Mannitol-1-phosphate 5-dehydrogenase (M1PD), EC 1.1.1.17
   D-Mannitol 1-phosphate + NAD+ <-> D-Fructose 6-phosphate + H+ + NADH  (cytosol)
   Genes: orf00130

39. Mannose-6-phosphate isomerase (MAN6PI), EC 5.3.1.8
   D-Mannose 6-phosphate <-> D-Fructose 6-phosphate  (cytosol)
   Genes: orf01631 or orf02408

40. Sorbitol-6-phosphate dehydrogenase (SBTPD), EC 1.1.1.140
   NAD+ + D-Sorbitol 6-phosphate <-> D-Fructose 6-phosphate + H+ + NADH  (cytosol)
   Genes: orf00899

41. Maltodextrin glucosidase (maltoheptaose) (MLTG5), EC 3.2.1.20
   H2O + Maltoheptaose -> D-Glucose + Maltohexaose  (cytosol)
   Genes: orf02940 or orf03349

42. Maltodextrin glucosidase (maltohexaose) (MLTG4), EC 3.2.1.20
   H2O + Maltohexaose -> D-Glucose + Maltopentaose  (cytosol)
   Genes: orf02940 or orf03349

43. Amylomaltase (maltopentaose) (AMALT3), EC 2.4.1.25
   Maltose + Maltopentaose -> D-Glucose + Maltohexaose  (cytosol)
   Genes: orf00300

44. Maltodextrin phosphorylase (maltohexaose) (MLTP2), EC 2.4.1.1
   Maltohexaose + Phosphate <-> D-Glucose 1-phosphate + Maltopentaose  (cytosol)
   Genes: orf00299

45. Maltodextrin phosphorylase (maltopentaose) (MLTP1), EC 2.4.1.1
   Maltopentaose + Phosphate <-> D-Glucose 1-phosphate + Maltotetraose  (cytosol)
   Genes: orf00299

46. Maltodextrin phosphorylase (maltoheptaose) (MLTP3), EC 2.4.1.1
   Maltoheptaose + Phosphate <-> D-Glucose 1-phosphate + Maltohexaose  (cytosol)
   Genes: orf00299

47. Phosphoglucomutase (PGMT), EC 5.4.2.2, 5.4.2.5, 5.4.2.8
   D-Glucose 1-phosphate <-> D-Glucose 6-phosphate  (cytosol)
   Genes: orf00912 or orf03058

48. Fructoselysine phosphate deglycase (FRULYSDG)
   Fructoselysine Phosphate + H2O <-> D-Glucose 6-phosphate + L-Lysine  (cytosol)

49. Alpha,alpha-trehalose-phosphate synthase (UDP-forming) (TRE6PS), EC 2.4.1.15
   D-Glucose 6-phosphate + UDPglucose -> H+ + Alpha,alpha'-Trehalose 6-phosphate + UDP  (cytosol)
   Genes: orf01788

50. Trehalose-6-phosphate hydrolase (TRE6PH), EC 3.2.1.122, 3.2.1.93
   H2O + Alpha,alpha'-Trehalose 6-phosphate -> D-Glucose 6-phosphate + D-Glucose  (cytosol)
   Genes: orf03260

51. Trehalose-phosphatase (TRE6PP), EC 3.1.3.12
   H2O + Alpha,alpha'-Trehalose 6-phosphate -> Phosphate + Trehalose  (cytosol)
   Genes: orf01787

52. Alpha,alpha-trehalase (TREH), EC 3.2.1.28
   H2O + Trehalose -> 2 D-Glucose  (cytosol)
   Genes: orf00209

53. UDPglucose--hexose-1-phosphate uridylyltransferase (UGLT), EC 2.7.7.12
   Alpha-D-Galactose 1-phosphate + UDPglucose <-> D-Glucose 1-phosphate + UDPgalactose  (cytosol)
   Genes: orf03015

54. UDPglucose 4-epimerase (UDPG4E), EC 5.1.3.2
   UDPglucose <-> UDPgalactose  (cytosol)
   Genes: orf01379 or orf01595 or orf03014

55. Maltooligosyltrehalose synthase (maltohexaose) (MOTS3)
   Maltohexaose -> Maltotetraosyltrehalose  (cytosol)
   Genes: orf02239

56. Maltooligosyltrehalose trehalohydrolase (maltotetraosyltrehalose) (MOTH3)
   H2O + Maltotetraosyltrehalose -> Maltotetraose + Trehalose  (cytosol)
   Genes: orf02238

57. Amylomaltase (maltotetraose) (AMALT2), EC 2.4.1.25
   Maltose + Maltotetraose -> D-Glucose + Maltopentaose  (cytosol)
   Genes: orf00300

58. Maltodextrin glucosidase (maltopentaose) (MLTG3), EC 3.2.1.20, 3.2.1.74
   H2O + Maltopentaose -> D-Glucose + Maltotetraose  (cytosol)
   Genes: orf02940 or orf03349

59. Maltodextrin glucosidase (maltotetraose) (MLTG2)
   H2O + Maltotetraose -> D-Glucose + Maltotriose  (cytosol)
   Genes: orf02940 or orf03349

60. Amylomaltase (maltotriose) (AMALT1), EC 2.4.1.25
   Maltose + Maltotriose -> D-Glucose + Maltotetraose  (cytosol)
   Genes: orf00300

61. Maltooligosyltrehalose synthase (maltotetraose) (MOTS1)
   Maltotetraose -> Maltosyltrehalose  (cytosol)
   Genes: orf02239

62. Maltooligosyltrehalose trehalohydrolase (maltosyltrehalose) (MOTH1)
   H2O + Maltosyltrehalose -> Maltose + Trehalose  (cytosol)
   Genes: orf02238

63. Maltodextrin glucosidase (maltotriose) (MLTG1), EC 3.2.1.20
   H2O + Maltotriose -> D-Glucose + Maltose  (cytosol)
   Genes: orf02940 or orf03349

64. Maltooligosyltrehalose synthase (maltopentaose) (MOTS2)
   Maltopentaose -> Maltotriosyltrehalose  (cytosol)
   Genes: orf02239

65. Maltooligosyltrehalose trehalohydrolase (maltotriosyltrehalose) (MOTH2)
   H2O + Maltotriosyltrehalose -> Maltotriose + Trehalose  (cytosol)
   Genes: orf02238

66. Maltooligosyltrehalose synthase (maltoheptaose) (MOTS4)
   Maltoheptaose -> Maltopentaosyltrehalose  (cytosol)
   Genes: orf02239

67. Maltooligosyltrehalose trehalohydrolase (maltopentaosyltrehalose) (MOTH4)
   H2O + Maltopentaosyltrehalose -> Maltopentaose + Trehalose  (cytosol)
   Genes: orf02238

68. Alpha-amylase (periplasm) (AAMYLpp)
   1,4-alpha-D-glucan -> Maltohexaose  (periplasm)
   Genes: orf00137

69. Arbutin 6-phosphate glucohydrolase (AB6PGH), EC 3.2.1.86
   Arbutin 6-phosphate + H2O -> D-Glucose 6-phosphate + Hydroquinone  (cytosol)
   Genes: orf00722 or orf00785 or orf00887 or orf01358 or orf01494

70. N-acetylmuramate 6-phosphate hydrolase (ACM6PH), EC 4.2.1.126
   N-acetylmuramate 6-phosphate + H2O -> N-Acetyl-D-glucosamine 6-phosphate + D-Lactate  (cytosol)
   Genes: orf03725

71. N-acetylglucosamine-6-phosphate deacetylase (AGDC), EC 3.5.1.25
   N-Acetyl-D-glucosamine 6-phosphate + H2O -> Acetate + D-Glucosamine 6-phosphate  (cytosol)
   Genes: orf02728 or orf03069

72. Glucosamine-6-phosphate deaminase (G6PDA), EC 3.5.99.6
   D-Glucosamine 6-phosphate + H2O -> D-Fructose 6-phosphate + Ammonium  (cytosol)
   Genes: orf03068

73. N-acetylmannosamine 6-phosphate epimerase (AMANAPEr), EC 5.1.3.9
   N-Acetyl-D-mannosamine 6-phosphate <-> N-Acetyl-D-glucosamine 6-phosphate  (cytosol)
   Genes: orf03449

74. Adenosine hydrolase (ADNUC), EC 3.2.2.1, 3.2.2.7, 3.2.2.8
   Adenosine + H2O -> Adenine + D-Ribose  (cytosol)
   Genes: orf03636

75. Ribokinase (RBK), EC 2.7.1.15
   ATP + D-Ribose -> ADP + H+ + Alpha-D-Ribose 5-phosphate  (cytosol)
   Genes: orf04264

76. Phosphopentomutase (PPM), EC 5.4.2.2, 5.4.2.7
   Alpha-D-Ribose 1-phosphate <-> Alpha-D-Ribose 5-phosphate  (cytosol)
   Genes: orf03676

77. Ribose 5-phosphate phosphatase (R5PP)
   H2O + Alpha-D-Ribose 5-phosphate -> Phosphate + D-Ribose  (cytosol)
   Genes: orf00010 or orf00912 or orf01389 or orf02936 or orf03071

78. Alcohol dehydrogenase (butanol) (ALCD4), EC 1.1.1.-
   Butanol + NAD+ -> Butanal + H+ + NADH  (cytosol)
   Genes: orf04228

79. Aldehyde dehydrogenase (butanal, NAD) (ALDD4)
   Butanal + H2O + NAD+ -> Butyrate (n-C4:0) + 2 H+ + NADH  (cytosol)

80. Acetyl-CoA:butyrate-CoA transferase (BUTCT), EC 2.8.3.8
   Acetyl-CoA + Butyrate (n-C4:0) -> Acetate + Butanoyl-CoA  (cytosol)

81. Aldehyde dehydrogenase (phenylacetaldehyde, NAD) (ALDD19xr), EC 1.2.1.39, 1.2.1.5
   H2O + NAD+ + Phenylacetaldehyde <-> 2 H+ + NADH + Phenylacetic acid  (cytosol)
   Genes: orf01953

82. Aldehyde dehydrogenase (propanal, NADP) (ALDD3y)
   H2O + NADP+ + Propanal -> 2 H+ + NADPH + Propionate (n-C3:0)  (cytosol)
   Genes: orf00616 or orf01953 or orf03797

83. Acetate-CoA ligase (ADP-forming) (ACCOAL), EC 6.2.1.13
   ATP + CoA + Propionate (n-C3:0) -> ADP + Phosphate + Propanoyl-CoA  (cytosol)
   Genes: orf03976

84. Propanoyl-CoA:NADP+ 2-oxidoreductase (PCNO), EC 1.3.1.-, 1.3.1.84
   NADP+ + Propanoyl-CoA -> H+ + NADPH + Propenoyl-CoA  (cytosol)
   Genes: orf01640

85. Phosphate acetyltransferase (PTA2), EC 2.3.1.222, 2.3.1.8
   Phosphate + Propanoyl-CoA -> CoA + Propanoyl phosphate  (cytosol)
   Genes: orf01385

86. Propionate kinase (PPAKr), EC 2.7.2.15
   ADP + Propanoyl phosphate -> ATP + Propionate (n-C3:0)  (cytosol)
   Genes: orf01386 or orf01787

87. Allantoate amidohydrolase (ALLTAMH), EC 3.5.3.9
   Allantoate + 2 H2O + 2 H+ -> CO2 + 2 Ammonium + (-)-Ureidoglycolate  (cytosol)
   Genes: orf03435

88. Altronate hydrolase (ALTRH), EC 4.2.1.7
   D-Altronate -> 2-Dehydro-3-deoxy-D-gluconate + H2O  (cytosol)
   Genes: orf00553

89. 2-dehydro-3-deoxygluconokinase (DDGLK), EC 2.7.1.178, 2.7.1.45
   2-Dehydro-3-deoxy-D-gluconate + ATP -> 2-Dehydro-3-deoxy-D-gluconate 6-phosphate + ADP + H+  (cytosol)
   Genes: orf00162 or orf00200

90. L-fucose isomerase (ARABDI), EC 5.3.1.3
   D Arabinose <-> D-Ribulose  (cytosol)

91. L-arabinose isomerase (ARAI), EC 5.3.1.4, 5.3.1.5
   L-Arabinose <-> L-Ribulose  (cytosol)
   Genes: orf03616

92. L-ribulokinase (L-ribulose) (RBK_L1), EC 2.7.1.16
   ATP + L-Ribulose -> ADP + H+ + L-Ribulose 5-phosphate  (cytosol)
   Genes: orf03615

93. L-ribulose-phosphate 4-epimerase (RBP4E), EC 5.1.3.4
   L-Ribulose 5-phosphate <-> D-Xylulose 5-phosphate  (cytosol)
   Genes: orf03617

94. L-ascorbate 6-phosphate lactonase (ASCBPL), EC 3.1.1.-
   L-ascorbate-6-phosphate + H2O -> 3-keto-L-gulonate-6-phosphate + H+  (cytosol)
   Genes: orf01244

95. 3-keto-L-gulonate 6-phosphate decarboxylase (KG6PDC), EC 4.1.1.85
   3-keto-L-gulonate-6-phosphate + H+ -> CO2 + L-Xylulose 5-phosphate  (cytosol)

96. L-xylulose 5-phosphate 3-epimerase (X5PL3E), EC 5.-.-.-, 5.1.3.22
   L-Xylulose 5-phosphate -> L-Ribulose 5-phosphate  (cytosol)

97. 6-phospho-beta-glucosidase (BGLA1)
   6-Phospho-beta-D-glucosyl-(1,4)-D-glucose + H2O -> D-Glucose 6-phosphate + D-Glucose  (cytosol)
   Genes: orf00785 or orf00852 or orf00887 or orf01358 or orf01494 or orf02945

98. 3,5-cyclic-nucleotide phosphodiesterase (CDGUNPD)
   Cyclic diguanosine monophosphate + H2O -> 5-Phosphoguanylyl(3->5)guanosine + H+  (cytosol)
   Genes: orf00197 or orf00201 or orf01106 or orf01178 or orf01431 or orf01545 or orf02104 or orf02387 or orf03171 or orf03456 or orf03985 or orf04249

99. Cytidine hydrolase (CYTDH), EC 3.2.2.3, 3.2.2.8
   Cytidine + H2O -> Cytosine + D-Ribose  (cytosol)
   Genes: orf03636

100. 2,3-diaminopropionate amonnia lyase (DAPAL), EC 4.3.1.15
   2,3-diaminopropionate + H2O + H+ -> 2 Ammonium + Pyruvate  (cytosol)
   Genes: orf01328

101. Diacetylchitobiose-6-phosphate hydrolase (DC6PH)
   Diacetylchitobiose-6-phosphate + H2O -> N-Acetyl-D-glucosamine 6-phosphate + N-Acetyl-D-glucosamine  (cytosol)
   Genes: orf00852

102. 2,4-dihydroxyhept-2-ene-1,7-dioic acid aldolase (DHEDAA), EC 4.1.2.52
   2,4-Dihydroxyhept-2-enedioate -> Pyruvate + Succinic semialdehyde  (cytosol)

103. 2,5-diketo-D-gluconate reductase (DKGLCNR1)
   2,5-diketo-D-gluconate + H+ + NADPH -> 2-Dehydro-L-gulonate + NADP+  (cytosol)
   Genes: orf00614 or orf00615 or orf02443 or orf03483

104. 2-Dehydro-L-gulonate reductase to gluconate (NADH) (2DGULRGx)
   2-Dehydro-L-gulonate + H+ + NADH -> D-Gluconate + NAD+  (cytosol)
   Genes: orf00160

105. 2-Dehydro-L-gulonate reductase to gluconate (NADPH) (2DGULRGy)
   2-Dehydro-L-gulonate + H+ + NADPH -> D-Gluconate + NADP+  (cytosol)
   Genes: orf00160

106. 2-dehydro-L-gulonate reductase (NADH) (2DGULRx)
   2-Dehydro-L-gulonate + H+ + NADH -> L-Idonate + NAD+  (cytosol)
   Genes: orf00160

107. 2-dehydro-L-gulonate reductase (NADPH) (2DGULRy)
   2-Dehydro-L-gulonate + H+ + NADPH -> L-Idonate + NADP+  (cytosol)
   Genes: orf00160

108. 2,5-diketo-D-gluconate reductase (NADH) (DKGLCNR2x)
   2,5-diketo-D-gluconate + H+ + NADH -> 5-Dehydro-D-gluconate + NAD+  (cytosol)
   Genes: orf00160

109. 2,5-diketo-D-gluconate reductase (NADPH) (DKGLCNR2y), EC 1.1.1.215
   2,5-diketo-D-gluconate + H+ + NADPH -> 5-Dehydro-D-gluconate + NADP+  (cytosol)
   Genes: orf00160

110. Deoxyribokinase (DRBK), EC 2.7.1.15
   ATP + Deoxyribose -> 2-Deoxy-D-ribose 5-phosphate + ADP + H+  (cytosol)
   Genes: orf03958

111. Deoxyribose-phosphate aldolase (DRPA), EC 4.1.2.4
   2-Deoxy-D-ribose 5-phosphate -> Acetaldehyde + Glyceraldehyde 3-phosphate  (cytosol)
   Genes: orf03678

112. Phosphopentomutase 2 (deoxyribose) (PPM2), EC 5.4.2.7
   2-Deoxy-D-ribose 1-phosphate <-> 2-Deoxy-D-ribose 5-phosphate  (cytosol)
   Genes: orf03676

113. D(-)-tartrate dehydratase (DTARTD), EC 4.2.1.81
   D-tartrate -> H2O + Oxaloacetate  (cytosol)
   Genes: orf01942 or orf02407 or orf03446

114. D-fructose 1-phosphate phosphatase (F1PP)
   D-Fructose 1-phosphate + H2O -> D-Fructose + Phosphate  (cytosol)
   Genes: orf00010 or orf00912 or orf01389 or orf02936

115. Beta-fructofuranosidase (FFSD), EC 3.2.1.26
   H2O + Sucrose 6-phosphate -> D-Fructose + D-Glucose 6-phosphate  (cytosol)
   Genes: orf00942 or orf01987

116. Fructose-1-phosphate kinase (FRUK), EC 2.7.1.56
   ATP + D-Fructose 1-phosphate -> ADP + D-Fructose 1,6-bisphosphate + H+  (cytosol)
   Genes: orf01464

117. Fructoselysine 3-epimerase (FRULYSE)
   Psicoselysine <-> Fructoselysine  (cytosol)

118. Fructoselysine Kinase (FRULYSK)
   ATP + Fructoselysine -> ADP + Fructoselysine Phosphate + H+  (cytosol)

119. Glycerol-2-phosphate phosphatase (G2PP), EC 3.1.3.19
   Glycerol 2-phosphate + H2O -> Glycerol + Phosphate  (cytosol)
   Genes: orf01114 or orf03993

120. Glycerol 2-phosphate phosphatase (periplasmic) (G2PPpp), EC 3.1.3.19
   Glycerol 2-phosphate + H2O -> Glycerol + Phosphate  (periplasm)
   Genes: orf03367 or orf04003

121. Galactarate dehydratase (GALCTD), EC 4.2.1.42
   D-Galactarate -> 5-Dehydro-4-deoxy-D-glucarate + H2O  (cytosol)
   Genes: orf00531 or orf01536

122. 5-dehydro-4-deoxyglucarate aldolase (GLCRAL), EC 4.1.2.20
   5-Dehydro-4-deoxy-D-glucarate -> 2-Hydroxy-3-oxopropanoate + Pyruvate  (cytosol)
   Genes: orf00533

123. Tartronate semialdehyde reductase (TRSARr), EC 1.1.1.60
   2-Hydroxy-3-oxopropanoate + H+ + NADH -> (R)-Glycerate + NAD+  (cytosol)
   Genes: orf00534

124. L-galactonate oxidoreductase (GALCTLO), EC 1.1.1.
   L-Galactonate + NAD+ -> H+ + NADH + D-Tagaturonate  (cytosol)

125. Glucuronate isomerase (D-galacturonate) (GUI2), EC 5.3.1.12
   D-Galacturonate <-> D-Tagaturonate  (cytosol)
   Genes: orf00552

126. Tagaturonate reductase (TAGURr), EC 1.1.1.58
   D-Altronate + NAD+ <-> H+ + NADH + D-Tagaturonate  (cytosol)
   Genes: orf02329

127. Galactonate dehydratase (GALCTND), EC 4.2.1.140, 4.2.1.6
   D-Galactonate -> 2-Dehydro-3-deoxy-D-galactonate + H2O  (cytosol)
   Genes: orf00014

128. 2-dehydro-3-deoxygalactonokinase (DDGALK), EC 2.7.1.178, 2.7.1.58
   2-Dehydro-3-deoxy-D-galactonate + ATP -> 2-Dehydro-3-deoxy-D-galactonate 6-phosphate + ADP + H+  (cytosol)
   Genes: orf00012

129. Aldose-1-epimerase (GALM2pp), EC 5.1.3.3
   Beta D-Galactose -> D-Galactose  (periplasm)
   Genes: orf03017

130. A-galactosidase (melibiose) (GALS3), EC 3.2.1.22
   H2O + Melibiose -> D-Galactose + D-Glucose  (cytosol)
   Genes: orf02940 or orf03125 or orf03349

131. Galactokinase (GALKr), EC 2.7.1.6
   ATP + D-Galactose <-> ADP + Alpha-D-Galactose 1-phosphate + H+  (cytosol)
   Genes: orf01577 or orf03016

132. Gamma-glutamyl-gamma-aminobutyric acid hydrolase (GGGABAH), EC 3.5.1.94
   Gamma-glutamyl-gamma aminobutyric acid + H2O -> 4-Aminobutanoate + L-Glutamate  (cytosol)
   Genes: orf00536

133. Gamma glutamyl putrescine synthase (GGPTRCS), EC 6.3.1.11
   ATP + L-Glutamate + Putrescine -> ADP + Gamma-glutamyl-putrescine + H+ + Phosphate  (cytosol)

134. Gamma glutamyl putrescine oxidase (GGPTRCO)
   Gamma-glutamyl-putrescine + H2O + O2 -> Gamma-glutamyl-gamma-butyraldehyde + Hydrogen peroxide + Ammonium  (cytosol)

135. Glucarate dehydratase (GLCRD), EC 4.2.1.40
   D-Glucarate -> 5-Dehydro-4-deoxy-D-glucarate + H2O  (cytosol)
   Genes: orf03459 or orf03460

136. Galactitol-1-phosphate dehydrogenase (GLTPD), EC 1.1.1.251
   Galactitol 1-phosphate + NAD+ <-> H+ + NADH + D-Tagatose 6-phosphate  (cytosol)
   Genes: orf00525 or orf02362

137. Phosphofructokinase (PFK_2), EC 2.7.1.11, 2.7.1.144, 2.7.1.56
   ATP + D-Tagatose 6-phosphate -> ADP + H+ + D-Tagatose 1,6-biphosphate  (cytosol)
   Genes: orf00529 or orf02505 or orf04208

138. L-gulonate reductase (GULNLR), EC 1.1.1.380
   L-gulonate + 2 NAD+ -> D-Fructuronate + 2 NADH  (cytosol)

139. Glucuronate isomerase (D-glucuronate) (GUI1), EC 5.3.1.12
   D-Glucuronate <-> D-Fructuronate  (cytosol)
   Genes: orf00552

140. Mannonate oxidoreductase (MANAO), EC 1.1.1.57
   D-Mannonate + NAD+ <-> D-Fructuronate + H+ + NADH  (cytosol)
   Genes: orf01459 or orf02360

141. 3-phosphohydroxypyruvate phosphatase (HPYRP)
   3-Phosphohydroxypyruvate + H2O -> Hydroxypyruvate + Phosphate  (cytosol)
   Genes: orf01874

142. Hydroxypyruvate reductase (NADH) (HPYRRx), EC 1.1.1.26, 1.1.1.29, 1.1.1.81
   H+ + Hydroxypyruvate + NADH -> (R)-Glycerate + NAD+  (cytosol)
   Genes: orf00160 or orf02740 or orf03382

143. Hydroxypyruvate reductase (NADPH) (HPYRRy), EC 1.1.1.79, 1.1.1.81
   H+ + Hydroxypyruvate + NADPH -> (R)-Glycerate + NADP+  (cytosol)
   Genes: orf00160 or orf02740

144. Ketoinositol reductase (INOSR)
   2-Inosose + H+ + NADPH -> Myo-Inositol + NADP+  (cytosol)
   Genes: orf00289 or orf03979

145. B-galactosidase (LACZ), EC 3.2.1.108, 3.2.1.23
   H2O + Lactose -> D-Galactose + D-Glucose  (cytosol)
   Genes: orf01526 or orf01658 or orf02201 or orf03251

146. B-galactosidase (LACZpp), EC 3.2.1.108, 3.2.1.23
   H2O + Lactose -> D-Galactose + D-Glucose  (periplasm)
   Genes: orf01504

147. Lyxose isomerase (LYXI), EC 5.3.1.-
   L-Lyxose -> L-Xylulose  (cytosol)
   Genes: orf04222

148. L-xylulokinase (XYLK2), EC 2.7.1.53
   ATP + L-Xylulose -> ADP + H+ + L-Xylulose 5-phosphate  (cytosol)
   Genes: orf03615

149. 2-O-alpha-mannosyl-6-phosphate-D-glycerate hydrolase (MANPGH), EC 3.2.1.170
   H2O + 2(alpha-D-Mannosyl-6-phosphate)-D-glycerate -> (R)-Glycerate + D-Mannose 6-phosphate  (cytosol)

150. Mannose 6-phosphate phosphatase (MN6PP)
   H2O + D-Mannose 6-phosphate -> D-Mannose + Phosphate  (cytosol)
   Genes: orf00010 or orf02509 or orf02936 or orf04112

151. Phosphomannomutase (PMANM), EC 5.4.2.8
   D-Mannose 1-phosphate <-> D-Mannose 6-phosphate  (cytosol)
   Genes: orf01574 or orf01588

152. 3-Methylbutanoyl-CoA:(acceptor) 2,3-oxidoreductase (MBCOAi), EC 1.3.8.4, 1.3.8.7, 1.3.99.10
   FAD + Isovaleryl-CoA <-> 3-Methylbut-2-enoyl-CoA + FADH2  (cytosol)

153. 2-methylcitrate dehydratase (MCITD), EC 4.2.1.79
   2-Methylcitrate -> Cis-2-Methylaconitate + H2O  (cytosol)

154. 2-methylisocitrate dehydratase (MICITDr), EC 4.2.1.99
   Cis-2-Methylaconitate + H2O -> Methylisocitrate  (cytosol)
   Genes: orf03560

155. 1-O-Methyl-Beta-D-glucuronidase (METGLCUR)
   H2O + 1-O-methyl-Beta-D-glucuronate -> D-Glucuronate + Methanol  (cytosol)

156. Methylmalonyl-CoA mutase (MMM2), EC 5.4.99.2
   Succinyl-CoA -> (R)-Methylmalonyl-CoA  (cytosol)

157. Methylmalonyl-CoA epimerase (MME), EC 5.1.99.1
   (R)-Methylmalonyl-CoA <-> (S)-Methylmalonyl-CoA  (cytosol)
   Genes: orf03707

158. Methylmalonyl-CoA decarboxylase (MMCD), EC 4.1.1.41, 4.1.1.9
   H+ + (S)-Methylmalonyl-CoA -> CO2 + Propanoyl-CoA  (cytosol)

159. D-mannonate hydrolyase (MNNH), EC 4.2.1.8
   D-Mannonate -> 2-Dehydro-3-deoxy-D-gluconate + H2O  (cytosol)
   Genes: orf00753 or orf01460

160. 2-Oxobutanoate formate lyase (OBTFL), EC 2.3.1.54
   2-Oxobutanoate + CoA -> Formate + Propanoyl-CoA  (cytosol)
   Genes: orf02844 or (orf02843 and orf02844) or (orf01082 and orf02843 and orf02844)

161. Ring 1,2-phenylacetyl-CoA epoxidase (NADPH) (PACCOAE)
   H+ + NADPH + O2 + Phenylacetyl-CoA -> H2O + NADP+ + Ring 1,2-epoxyphenylacetyl-CoA  (cytosol)

162. Ring 1,2-epoxyphenylacetyl-CoA isomerase (oxepin-CoA forming) (REPHACCOAI)
   Ring 1,2-epoxyphenylacetyl-CoA <-> 2-oxepin-2(3H)-ylideneacetyl-CoA  (cytosol)

163. Oxepin-CoA hydrolase/ 3-oxo-5,6-dehydrosuberyl-CoA semialdehyde dehydrogenase (NADP+) (OXCOAHDH)
   2-oxepin-2(3H)-ylideneacetyl-CoA + 2 H2O + NADP+ -> 3-oxo-5,6-dehydrosuberyl-CoA + 2 H+ + NADPH  (cytosol)

164. 3-oxo-5,6-dehydrosuberyl-CoA thiolase (OXDHCOAT), EC 2.3.1.223
   3-oxo-5,6-dehydrosuberyl-CoA + CoA -> 2,3-dehydroadipyl-CoA + Acetyl-CoA  (cytosol)

165. 2,3-dehydroadipyl-CoA hydratase (DHACOAH), EC 4.2.1.17
   2,3-dehydroadipyl-CoA + H2O <-> (3S)-3-Hydroxyadipyl-CoA  (cytosol)
   Genes: orf01346 or orf02103 or orf04092

166. Phosphoglycolate phosphatase (PGLYCP), EC 3.1.3.18
   2-Phosphoglycolate + H2O -> Glycolate + Phosphate  (cytosol)
   Genes: orf00331

167. Glycolate oxidase (GLYCTO3)
   Glycolate + Menaquinone 8 -> Glyoxylate + Menaquinol 8  (cytosol)
   Genes: orf02478

168. Propane-1,2-diol:NADP+ 1-oxidoreductase (PPDOy), EC 1.1.1
   H+ + D-Lactaldehyde + NADPH -> (R)-Propane-1,2-diol + NADP+  (cytosol)
   Genes: orf02909

169. Phenylpropanoate Dioxygenase (PPPNDO), EC 1.14.12.19
   H+ + NADH + O2 + Phenylpropanoate -> Cis-3-(3-carboxyethyl)-3,5-cyclohexadiene-1,2-diol + NAD+  (cytosol)

170. 2,3-dihydroxyphenylpropionate dehydrogenase (DHPPD), EC 1.3.1.87
   Cis-3-(3-carboxyethyl)-3,5-cyclohexadiene-1,2-diol + NAD+ -> 3-(2,3-Dihydroxyphenyl)propanoate + H+ + NADH  (cytosol)

171. Ribose 1-phosphokinase (R1PK)
   ATP + Alpha-D-Ribose 1-phosphate -> ADP + H+ + D-Ribose 1,5-bisphosphate  (cytosol)

172. Ribose-1,5-bisphosphokinase (R15BPK), EC 2.7.4.23
   ATP + D-Ribose 1,5-bisphosphate -> ADP + 5-Phospho-alpha-D-ribose 1-diphosphate  (cytosol)

173. Ribose 5-phosphate phosphatase (R5PPpp)
   H2O + Alpha-D-Ribose 5-phosphate -> Phosphate + D-Ribose  (periplasm)
   Genes: orf03367 or orf04003

174. L-rhamnose isomerase (RMI), EC 5.3.1.14
   L-Rhamnose <-> L-Rhamnulose  (cytosol)
   Genes: orf04222

175. Rhamnulokinase (RMK), EC 2.7.1.5
   ATP + L-Rhamnulose -> ADP + H+ + L-Rhamnulose 1-phosphate  (cytosol)
   Genes: orf04221

176. Ribulose-5-Phosphate Phosphatase (RU5PP)
   H2O + D-Ribulose 5-phosphate -> Phosphate + D-Ribulose  (cytosol)
   Genes: orf01389

177. Sucrose hydrolyzing enzyme (SUCR), EC 2.4.1.10, 2.4.1.4, 2.4.1.9, 3.2.1.10, 3.2.1.20, 3.2.1.26, 3.2.1.48
   H2O + Sucrose -> D-Fructose + D-Glucose  (cytosol)
   Genes: orf01987

178. D Tagatose 1 phosphate kinase (TAG1PK)
   ATP + D-Tagatose-1-phosphate -> ADP + 3 H+ + D-Tagatose 1,6-biphosphate  (cytosol)
   Genes: orf02505

179. Alpha,alpha-trehalase (periplasm) (TREHpp), EC 3.2.1.28
   H2O + Trehalose -> 2 D-Glucose  (periplasm)
   Genes: orf01899

180. UDP-N-acetyl-D-galactosamine pyrophosphohydrolase (periplasm) (UACGALPpp), EC 3.6.1.45
   H2O + UDP-N-acetyl-D-galactosamine -> N-Acetyl-D-galactosamine 1-phosphate + 2 H+ + UMP  (periplasm)
   Genes: orf03219

181. N-acetyl-D-galactosamine 1-phosphatase (periplasm) (ACGAL1PPpp), EC 3.1.3.10
   N-Acetyl-D-galactosamine 1-phosphate + H2O -> N-Acetyl-D-galactosamine + Phosphate  (periplasm)

182. UDP-N-acetyl-D-glucosamine pyrophosphohydrolase (periplasm) (UACGAMPpp), EC 3.6.1.45
   H2O + UDP-N-acetyl-D-glucosamine -> N-Acetyl-D-glucosamine 1-phosphate + 2 H+ + UMP  (periplasm)
   Genes: orf03219

183. N-acetyl-D-glucosamine 1-phosphatase (periplasm) (ACGAM1PPpp), EC 3.1.3.10
   N-Acetyl-D-glucosamine 1-phosphate + H2O -> N-Acetyl-D-glucosamine + Phosphate  (periplasm)

184. UDPgalactose pyrophosphohydrolase (UDPGALPpp), EC 3.6.1.45
   H2O + UDPgalactose -> Alpha-D-Galactose 1-phosphate + 2 H+ + UMP  (periplasm)
   Genes: orf03219

185. D-galactose 1-phosphatase (GAL1PPpp), EC 3.1.3.94
   Alpha-D-Galactose 1-phosphate + H2O -> D-Galactose + Phosphate  (periplasm)
   Genes: orf02760

186. UDPglucose pyrophosphohydrolase (UDPGPpp), EC 3.6.1.45, 3.6.1.8, 3.6.1.9
   H2O + UDPglucose -> D-Glucose 1-phosphate + 2 H+ + UMP  (periplasm)
   Genes: orf03219

187. UDP-D-glucuronate pyrophosphohydrolase (periplasm) (UGLCURPpp)
   H2O + UDP-D-glucuronate -> D-Glucuronate 1-phosphate + 2 H+ + UMP  (periplasm)
   Genes: orf03219

188. Glucuronate 1-phosphate phosphatase (periplasm) (GUR1PPpp)
   D-Glucuronate 1-phosphate + H2O -> D-Glucuronate + Phosphate  (periplasm)

189. Uridine hydrolase (URIH), EC 3.2.2.3
   H2O + Uridine -> D-Ribose + Uracil  (cytosol)
   Genes: orf03636

190. Acyl-CoA dehydrogenase (pentanoyl-CoA) (VCOAD)
   FAD + Pentanoyl-CoA <-> FADH2 + Pent-2-enoyl-CoA  (cytosol)

191. Xylose isomerase (XYLI1), EC 5.3.1.5
   D-Xylose <-> D-Xylulose  (cytosol)
   Genes: orf00144

192. Xylulokinase (XYLK), EC 2.7.1.17
   ATP + D-Xylulose -> ADP + H+ + D-Xylulose 5-phosphate  (cytosol)
   Genes: orf00145 or orf03615

Genes: orf00616, orf00160, orf01173, orf00774, orf00137, orf00722, orf00785, orf00887, orf01358, orf01494, orf03976, orf03725, orf03636, orf02728, orf03069, orf01953, orf02056, orf02179, orf02293, orf04228, orf00622, orf03208, orf03797, orf00912, orf01499, orf03435, orf00553, orf00300, orf03449, orf03616, orf01244, orf00852, orf02945, orf00197, orf00201, orf01106, orf01178, orf01431, orf01545, orf02104, orf02387, orf03171, orf03456, orf03985, orf04249, orf01328, orf00012, orf00162, orf00200, orf00013, orf01346, orf02103, orf04092, orf00796, orf01220, orf01221, orf00465, orf00614, orf00615, orf02443, orf03483, orf03958, orf03678, orf01942, orf02407, orf03446, orf00010, orf01389, orf02936, orf04112, orf00942, orf01987, orf01464, orf01114, orf03993, orf03367, orf04003, orf00122, orf03071, orf03068, orf02760, orf00531, orf01536, orf00014, orf01577, orf03016, orf03017, orf02940, orf03125, orf03349, orf02509, orf00536, orf00533, orf03459, orf03460, orf00525, orf02362, orf03149, orf02478, orf04198, orf00292, orf02312, orf04325, orf00552, orf00945, orf03357, orf01874, orf02740, orf03382, orf00289, orf03979, orf01526, orf01658, orf02201, orf03251, orf01504, orf02174, orf02909, orf04222, orf00130, orf01631, orf02408, orf01459, orf02360, orf00883, orf03560, orf00299, orf03707, orf00753, orf01460, orf02238, orf02239, orf02844, orf02843, orf01082, orf01640, orf00529, orf02505, orf04208, orf00331, orf03058, orf01574, orf01588, orf01386, orf01787, orf03676, orf01385, orf04264, orf03615, orf03617, orf04221, orf04223, orf00899, orf02329, orf03957, orf00530, orf03260, orf01788, orf00209, orf01899, orf00534, orf03219, orf01379, orf01595, orf03014, orf03015, orf00144, orf00145